De Novo Triacylglycerol Biosynthesis TG(20:4(8Z,11Z,14Z,17Z)/22:0/22:2(13Z,16Z)) (SMP0092162, PW093183)

Organism: Rattus norvegicus
Category: Metabolic

Summary
A triglyceride (TG, triacylglycerol, TAG, or triacylglyceride) is an ester derived from glycerol and three fatty acids. Triglycerides are the main constituents of body fat in humans and other animals, as well as vegetable fat. They are also present in the blood to enable the bidirectional transference of adipose fat and blood glucose from the liver, and are a major component of human skin oils (Wikipedia). De novo biosynthesis of triglycerides is also known as the phosphatidic acid pathway, and it is mainly associated with the liver and adipose tissue. All membrane-localized enzymes are coloured dark green in the image. First, dihydroxyacetone phosphate (or glycerone phosphate) from glycolysis is used by the cytosolic enzyme glycerol-3-phosphate dehydrogenase [NAD(+)] to synthesize sn-glycerol 3-phosphate. Second, the mitochondrial outer membrane enzyme glycerol-3-phosphate acyltransferase esterifies an acyl-group to the sn-1 position of sn-glycerol 3-phosphate to form 1-acyl-sn-glycerol 3-phosphate (lysophosphatidic acid or LPA). The next three steps are localized to the endoplasmic reticulum membrane. The enzyme 1-acyl-sn-glycerol-3-phosphate acyltransferase converts LPA into phosphatidic acid (1,2-diacyl-sn-glycerol 3-phosphate) by esterifying an acyl-group to the sn-2 position of the glycerol backbone. Next, magnesium-dependent phosphatidate phosphatase catalyzes the conversion of phosphatidic acid into diacylglycerol. Last, the enzyme diacylglycerol O-acyltransferase synthesizes triacylglycerol from diacylglycerol and a fatty acyl-CoA.

Proteins
Glycerol-3-phosphate dehydrogenase [NAD(+)] (Gpd1l, D3ZAP9); Glycerol-3-phosphate acyltransferase 2, mitochondrial (Gpat2, D3ZI76); 1-acylglycerol-3-phosphate O-acyltransferase 1; Lipin 2; Diacylglycerol O-acyltransferase 1 (Dgat1, Q9ERM3)

Metabolites
Coenzyme A; DG(20:4(8Z,11Z,14Z,17Z)/22:0/0:0); Dihydroxyacetone phosphate; Docosadienoyl-CoA; Docosanoyl-CoA; Eicosatetraenoyl-CoA; Glycerol 3-phosphate; Hydrogen Ion; LPA(20:4(8Z,11Z,14Z,17Z)/0:0); NAD; NADH; PA(20:4(8Z,11Z,14Z,17Z)/22:0); Phosphate; TG(20:4(8Z,11Z,14Z,17Z)/22:0/22:2(13Z,16Z)); Water

Reactions and transport
1. NADH + Dihydroxyacetone phosphate + Hydrogen Ion => NAD + Glycerol 3-phosphate; catalysed by Glycerol-3-phosphate dehydrogenase [NAD(+)], cytoplasmic (Gpd1l)
2. Eicosatetraenoyl-CoA + Glycerol 3-phosphate => Coenzyme A + LPA(20:4(8Z,11Z,14Z,17Z)/0:0); catalysed by Glycerol-3-phosphate acyltransferase 2, mitochondrial (Gpat2)
3. Transport: LPA(20:4(8Z,11Z,14Z,17Z)/0:0) [Mitochondrial Outer Membrane] => LPA(20:4(8Z,11Z,14Z,17Z)/0:0) [Endoplasmic Reticulum Membrane]
4. LPA(20:4(8Z,11Z,14Z,17Z)/0:0) + Docosanoyl-CoA => Coenzyme A + PA(20:4(8Z,11Z,14Z,17Z)/22:0); catalysed by 1-acylglycerol-3-phosphate O-acyltransferase 1
5. PA(20:4(8Z,11Z,14Z,17Z)/22:0) + Water => DG(20:4(8Z,11Z,14Z,17Z)/22:0/0:0) + Phosphate; catalysed by Lipin 2
6. DG(20:4(8Z,11Z,14Z,17Z)/22:0/0:0) + Docosadienoyl-CoA => Coenzyme A + TG(20:4(8Z,11Z,14Z,17Z)/22:0/22:2(13Z,16Z)); catalysed by Diacylglycerol O-acyltransferase (Dgat1)

Linked pathways
Glycolysis via Dihydroxyacetone phosphate